One subsystem of Gut microbiome atlas model msp_0145, a genome-scale metabolic model of Parasutterella excrementihominis (metagenomic species pangenome msp_0145): 3 reactions.
The model file names no subsystems; reactions are grouped by the subsystem or pathway that their identifiers have in BiGG, VMH, KEGG or MetaCyc, so a group may be only a fragment of its pathway.

- L-Lysine + H+ -> CO2 + Cadaverine in the cytosol. L-Lysine carboxy-lyase (EC 4.1.1.18), no gene assigned.
- H2O + NAD + 4-Trimethylammoniobutanal -> NADH + 2 H+ + gamma-butyrobetaine in the cytosol. 4-Trimethylammoniobutanal:NAD+ 1-oxidoreductase (EC 1.2.1.3, 1.2.1.47), no gene assigned.
- Glycine + 4-Trimethylammoniobutanal <-> 3-Hydroxy-N6,N6,N6-trimethyl-L-lysine in the cytosol. 5,10-Methylenetetrahydrofolate:glycine hydroxymethyltransferase (EC 2.1.2.1, 4.1.2.-), no gene assigned.

Subsystem: Lysine degradation